Pathway: Metabolic pathways - Mycolicibacterium brumae (part 4 of 5)
KEGG pathway mbrm01100
Organism: Mycolicibacterium brumae (Prokaryotes > Bacteria > Actinomycetota > Mycolicibacterium)
The steps and any description are KEGG's general ones. This genome's genes are matched to them by orthology.
Only part of this genome's gene assignments is listed here.

[Further reactions]
  2-Oxo-3-hydroxy-4-phosphobutanoate <=> O-Phospho-4-hydroxy-L-threonine. O-Phospho-4-hydroxy-L-threonine + 2-Oxoglutarate <=> 2-Oxo-3-hydroxy-4-phosphobutanoate + L-Glutamate (R05085, EC 2.6.1.52). Catalysed by phosphoserine aminotransferase: serC.
  5-Aminopentanal <=> 5-Aminopentanoate. 5-Aminopentanal + NAD+ + H2O <=> 5-Aminopentanoate + NADH + H+ (R12215, EC 1.2.1.19). Catalysed by aminobutyraldehyde dehydrogenase: L2Z93_001784.
  Thiamin monophosphate <=> Thiamine. Thiamin monophosphate + H2O <=> Thiamine + Orthophosphate (R02135, EC 3.1.3.100). Catalysed by ribosome biogenesis GTPase / thiamine phosphate phosphatase: rsgA (L2Z93_002977).
  2-trans,6-trans-Farnesal <=> Farnesoic acid. 2-trans,6-trans-Farnesal + NAD+ + H2O <=> Farnesoic acid + NADH + H+ (R08146, EC 1.2.1.3). Catalysed by aldehyde dehydrogenase (NAD+): L2Z93_001055, L2Z93_003671.
  Carbamoyl phosphate <=> N-Carbamoyl-L-aspartate. Carbamoyl phosphate + L-Aspartate <=> Orthophosphate + N-Carbamoyl-L-aspartate (R01397, EC 2.1.3.2). Catalysed by aspartate carbamoyltransferase catalytic subunit: L2Z93_002201.
  Orotate + 5-Phospho-alpha-D-ribose 1-diphosphate <=> Orotidine 5'-phosphate. Orotidine 5'-phosphate + Diphosphate <=> Orotate + 5-Phospho-alpha-D-ribose 1-diphosphate (R01870, EC 2.4.2.10). Catalysed by orotate phosphoribosyltransferase: pyrE (L2Z93_003514).
  Orotidine 5'-phosphate <=> UMP. Orotidine 5'-phosphate <=> UMP + CO2 (R00965, EC 4.1.1.23). Catalysed by orotidine-5'-phosphate decarboxylase: pyrF (L2Z93_002196).
  Isocitrate <=> Glyoxylate. Isocitrate <=> Succinate + Glyoxylate (R00479, EC 4.1.3.1). Catalysed by isocitrate/methylisocitrate lyase: aceA.
  (S)-Malate <=> Glyoxylate. (S)-Malate + CoA <=> Acetyl-CoA + H2O + Glyoxylate (R00472, EC 2.3.3.9). Catalysed by malate synthase: L2Z93_001686.
  (2S)-2-Phospholactate <=> (2S)-Lactyl-2-diphospho-5'-guanosine. (2S)-2-Phospholactate + GTP <=> (2S)-Lactyl-2-diphospho-5'-guanosine + Diphosphate (R09397, EC 2.7.7.68). Catalysed by 2-phospho-L-lactate/phosphoenolpyruvate guanylyltransferase: cofC (L2Z93_001100).
  (2S)-Lactyl-2-diphospho-5'-guanosine + 7,8-Didemethyl-8-hydroxy-5-deazariboflavin <=> Coenzyme F420-0. 7,8-Didemethyl-8-hydroxy-5-deazariboflavin + (2S)-Lactyl-2-diphospho-5'-guanosine <=> Coenzyme F420-0 + GMP (R09398, EC 2.7.8.28). Catalysed by LPPG:FO 2-phospho-L-lactate transferase: cofD (L2Z93_003006).
  (S)-Allantoin <=> Allantoate. (S)-Allantoin + H2O <=> Allantoate (R02425, EC 3.5.2.5). Catalysed by allantoinase: puuE (L2Z93_000581).
  Allantoate <=> Urea. Allantoate + H2O <=> (S)-Ureidoglycolate + Urea (R02422, EC 3.5.3.4). Catalysed by allantoicase: alc (L2Z93_000582).
  L-Threonine <=> 2-Oxobutanoate. L-Threonine <=> 2-Oxobutanoate + Ammonia (R00996, EC 4.3.1.19). Catalysed by threonine dehydratase: ilvA (L2Z93_002083).
  L-Cystathionine <=> L-Cysteine. L-Cystathionine + H2O <=> L-Cysteine + Ammonia + 2-Oxobutanoate (R01001, EC 4.4.1.1). Catalysed by cystathionine gamma-lyase: L2Z93_001102.
  L-Tyrosine <=> 3-(4-Hydroxyphenyl)pyruvate. L-Tyrosine + 2-Oxoglutarate <=> 3-(4-Hydroxyphenyl)pyruvate + L-Glutamate (R00734, EC 2.6.1.9). Catalysed by histidinol-phosphate aminotransferase: L2Z93_000131, L2Z93_002054.
  Propanoyl-CoA <=> Propenoyl-CoA. Propanoyl-CoA + Oxygen <=> Propenoyl-CoA + Hydrogen peroxide (R12356, EC 1.3.3.6). Catalysed by acyl-CoA oxidase: L2Z93_001272.
  3-Oxopropanoate <=> Acetyl-CoA. 3-Oxopropanoate + CoA + NAD+ <=> Acetyl-CoA + CO2 + NADH + H+ (R00705, EC 1.2.1.18, 1.2.1.27). Catalysed by malonate-semialdehyde dehydrogenase (acetylating) / methylmalonate-semialdehyde dehydrogenase: L2Z93_003199, L2Z93_003732.
  3-Oxopropanoate <=> Acetyl-CoA. 3-Oxopropanoate + CoA + NADP+ <=> Acetyl-CoA + CO2 + NADPH + H+ (R00706, EC 1.2.1.18). Catalysed by malonate-semialdehyde dehydrogenase (acetylating) / methylmalonate-semialdehyde dehydrogenase: L2Z93_003199, L2Z93_003732.
  O-Phospho-L-homoserine <=> L-Threonine. O-Phospho-L-homoserine + H2O <=> L-Threonine + Orthophosphate (R01466, EC 4.2.3.1). Catalysed by threonine synthase: thrC (L2Z93_000992).
  Pantothenate <=> D-4'-Phosphopantothenate. ATP + Pantothenate <=> ADP + D-4'-Phosphopantothenate (R03018, EC 2.7.1.33). Catalysed by type I pantothenate kinase: coaA (L2Z93_000802).
  GTP <=> (8S)-3',8-Cyclo-7,8-dihydroguanosine 5'-triphosphate. GTP + S-Adenosyl-L-methionine + Reduced acceptor <=> (8S)-3',8-Cyclo-7,8-dihydroguanosine 5'-triphosphate + 5'-Deoxyadenosine + L-Methionine + Acceptor (R09394, EC 4.1.99.22). Catalysed by GTP 3',8-cyclase: moaA (L2Z93_002345).
  (8S)-3',8-Cyclo-7,8-dihydroguanosine 5'-triphosphate <=> Precursor Z. (8S)-3',8-Cyclo-7,8-dihydroguanosine 5'-triphosphate + H2O <=> Precursor Z + Diphosphate (R11372, EC 4.6.1.17). Catalysed by cyclic pyranopterin monophosphate synthase: moaC (L2Z93_002334).
  L-Serine <=> Pyruvate. L-Serine <=> Pyruvate + Ammonia (R00220, EC 4.3.1.19). Catalysed by threonine dehydratase: ilvA.
  3-Aminopropanal <=> beta-Alanine. 3-Aminopropanal + NAD+ + H2O <=> beta-Alanine + NADH + H+ (R00904, EC 1.2.1.3). Catalysed by aldehyde dehydrogenase (NAD+): L2Z93_001055, L2Z93_003671.
  8-Amino-7-(carboxyamino)nonanoate <=> Dethiobiotin. 8-Amino-7-(carboxyamino)nonanoate + ATP <=> Dethiobiotin + ADP + Orthophosphate (R12934, EC 6.3.3.3). Catalysed by dethiobiotin synthetase: bioD.
  GlcNAc-pyrophosphoryldecaprenol + dTDP-L-rhamnose <=> Rhamnosyl-N-acetyl-glucosaminyl-decaprenyl diphosphate. dTDP-L-rhamnose + GlcNAc-pyrophosphoryldecaprenol <=> dTDP + Rhamnosyl-N-acetyl-glucosaminyl-decaprenyl diphosphate (R12077, EC 2.4.1.289). Catalysed by N-acetylglucosaminyl-diphospho-decaprenol L-rhamnosyltransferase: L2Z93_003010.
  1D-myo-Inositol 3-phosphate <=> myo-Inositol. 1D-myo-Inositol 3-phosphate + H2O <=> myo-Inositol + Orthophosphate (R01187, EC 3.1.3.25). Catalysed by myo-inositol-1(or 4)-monophosphatase: L2Z93_002050, L2Z93_002311.
  N4-Acetylaminobutanal <=> 4-Acetamidobutanoate. N4-Acetylaminobutanal + NAD+ + H2O <=> 4-Acetamidobutanoate + NADH + H+ (R05050, EC 1.2.1.3). Catalysed by aldehyde dehydrogenase (NAD+): L2Z93_001055, L2Z93_003671.
  L-Glutamate <=> L-Glutamyl 5-phosphate. ATP + L-Glutamate <=> ADP + L-Glutamyl 5-phosphate (R00239, EC 2.7.2.11). Catalysed by glutamate 5-kinase: proB (L2Z93_002469).
  (R)-2-Methylmalate <=> 2-Methylmaleate. (R)-2-Methylmalate <=> 2-Methylmaleate + H2O (R03896, EC 4.2.1.35). Catalysed by 3-isopropylmalate/(R)-2-methylmalate dehydratase large subunit: leuC; 3-isopropylmalate/(R)-2-methylmalate dehydratase small subunit: leuD.
  2-Methylmaleate <=> D-erythro-3-Methylmalate. 2-Methylmaleate + H2O <=> D-erythro-3-Methylmalate (R03898, EC 4.2.1.35). Catalysed by 3-isopropylmalate/(R)-2-methylmalate dehydratase large subunit: leuC; 3-isopropylmalate/(R)-2-methylmalate dehydratase small subunit: leuD.
  1,2-Diacyl-sn-glycerol <=> Triacylglycerol. Triacylglycerol + CoA <=> 1,2-Diacyl-sn-glycerol + Acyl-CoA (R02251, EC 2.3.1.20). Catalysed by wax synthase / diacylglycerol O-acyltransferase: L2Z93_000191, L2Z93_003564; diacylglycerol O-acyltransferase / trehalose O-mycolyltransferase / mycolyltransferase Ag85: L2Z93_001300.
  2,5-Dioxopentanoate <=> 2-Oxoglutarate. 2,5-Dioxopentanoate + NADP+ + H2O <=> 2-Oxoglutarate + NADPH + H+ (R00264, EC 1.2.1.3). Catalysed by aldehyde dehydrogenase (NAD+): L2Z93_001055, L2Z93_003671.
  Prephenate <=> Phenylpyruvate. Prephenate <=> Phenylpyruvate + H2O + CO2 (R01373, EC 4.2.1.51). Catalysed by prephenate dehydratase: pheA (L2Z93_000071).
  Phenylpyruvate <=> L-Phenylalanine. L-Phenylalanine + 2-Oxoglutarate <=> Phenylpyruvate + L-Glutamate (R00694, EC 2.6.1.9). Catalysed by histidinol-phosphate aminotransferase: L2Z93_000131, L2Z93_002054.
  1-Acylglycerol <=> Glycerol. 1-Acylglycerol + H2O <=> Glycerol + Fatty acid (R01351, EC 3.1.1.23). Catalysed by acylglycerol lipase: L2Z93_003655.
  alpha-D-Glucose 6-phosphate <=> D-Glucose 1-phosphate. D-Glucose 1-phosphate <=> alpha-D-Glucose 6-phosphate (R00959, EC 5.4.2.2). Catalysed by phosphoglucomutase: pgm.
  Benzyl alcohol <=> Benzaldehyde. Benzyl alcohol + NAD+ <=> Benzaldehyde + NADH + H+ (R01763, EC 1.1.1.90). Catalysed by aryl-alcohol dehydrogenase: L2Z93_002086.
  L-Arogenate <=> L-Phenylalanine. L-Arogenate <=> L-Phenylalanine + H2O + CO2 (R00691, EC 4.2.1.51). Catalysed by prephenate dehydratase: pheA.
  L-Glutamate 5-semialdehyde <=> L-Glutamate. L-Glutamate 5-semialdehyde + NADP+ + H2O <=> L-Glutamate + NADPH + H+ (R13148, EC 1.2.1.88). Catalysed by 1-pyrroline-5-carboxylate dehydrogenase: pruA (L2Z93_000882).
  UDP-alpha-D-galactose <=> UDP-alpha-D-galactofuranose (R00505, EC 5.4.99.9). Catalysed by UDP-galactopyranose mutase: glf (L2Z93_000084).
  Hexadecanoic acid <=> Palmitoyl-CoA. ATP + Hexadecanoic acid + CoA <=> AMP + Palmitoyl-CoA + Diphosphate (R01280, EC 6.2.1.3). Catalysed by long-chain-fatty-acid---CoA ligase: L2Z93_001419, L2Z93_003143.
  Ubiquinone + NADH + H+ => Ubiquinol + NAD+. Ubiquinone + NADH + H+ + 4 H+ <=> Ubiquinol + NAD+ + 4 H+ (R11945, EC 7.1.1.2). Catalysed by NADH-quinone oxidoreductase subunit D: nuoD (L2Z93_002758); NADH-quinone oxidoreductase subunit E: nuoE (L2Z93_002759); NADH-quinone oxidoreductase subunit F: nuoF (L2Z93_002760); NADH-quinone oxidoreductase subunit H: nuoH (L2Z93_002762); NADH-quinone oxidoreductase subunit I: nuoI (L2Z93_002763); NADH-quinone oxidoreductase subunit K: nuoK (L2Z93_002765); NADH-quinone oxidoreductase subunit L: nuoL (L2Z93_002769); NADH-quinone oxidoreductase subunit M: L2Z93_002770; NADH-quinone oxidoreductase subunit N: nuoN (L2Z93_002771).
  D-Ribose 5-phosphate + D-Glyceraldehyde 3-phosphate + L-Glutamine <=> Pyridoxal phosphate. D-Ribose 5-phosphate + D-Glyceraldehyde 3-phosphate + L-Glutamine <=> Pyridoxal phosphate + L-Glutamate + 3 H2O + Orthophosphate (R10089, EC 4.3.3.6). Catalysed by pyridoxal 5'-phosphate synthase pdxS subunit: pdxS (L2Z93_002260); pyridoxal 5'-phosphate synthase pdxT subunit: pdxT (L2Z93_002258).
  2-Oxoadipate <=> Glutaryl-CoA. 2-Oxoadipate + CoA + NAD+ <=> Glutaryl-CoA + CO2 + NADH + H+ (R01933, EC 1.2.1.-). Catalysed by dihydrolipoyl dehydrogenase: lpdA.
  Retinol <=> Retinal. Retinol + NAD+ <=> Retinal + NADH + H+ (R02124, EC 1.1.1.1). Catalysed by alcohol dehydrogenase, propanol-preferring: adhP (L2Z93_000981).
  Acyl-carrier protein <=> Pantetheine 4'-phosphate. Acyl-carrier protein + H2O <=> Pantetheine 4'-phosphate + Apo-[acyl-carrier protein] (R01623, EC 3.1.4.14). Catalysed by [acyl-carrier-protein] phosphodiesterase: L2Z93_002411.
  Hexadecanoyl-[acp] <=> Hexadecenoyl-[acyl-carrier protein]. Hexadecanoyl-[acp] + 2 Reduced ferredoxin + Oxygen + 2 H+ <=> Hexadecenoyl-[acyl-carrier protein] + 2 Oxidized ferredoxin + 2 H2O (R08161, EC 1.14.19.2). Catalysed by acyl-[acyl-carrier protein] desaturase: L2Z93_002586.
  Acetoacetyl-CoA <=> Acetoacetate. ATP + Acetoacetate + CoA <=> AMP + Diphosphate + Acetoacetyl-CoA (R01357, EC 6.2.1.16). Catalysed by acetoacetyl-CoA synthetase: L2Z93_003511.
  Acetoacetyl-CoA <=> (S)-3-Hydroxybutanoyl-CoA. (S)-3-Hydroxybutanoyl-CoA + NADP+ <=> Acetoacetyl-CoA + NADPH + H+ (R01976, EC 1.1.1.157). Catalysed by 3-hydroxybutyryl-CoA dehydrogenase: L2Z93_000681, L2Z93_003408.
  (S)-3-Hydroxybutanoyl-CoA <=> (R)-3-Hydroxybutanoyl-CoA (R03276, EC 5.1.2.3). Catalysed by 3-hydroxyacyl-CoA dehydrogenase / enoyl-CoA hydratase / 3-hydroxybutyryl-CoA epimerase: L2Z93_000591.
  3-Oxopropanoate <=> beta-Alanine. beta-Alanine + 2-Oxoglutarate <=> 3-Oxopropanoate + L-Glutamate (R00908, EC 2.6.1.19, 2.6.1.55). Catalysed by 4-aminobutyrate aminotransferase / (S)-3-amino-2-methylpropionate transaminase / 5-aminovalerate transaminase: gabT; taurine---2-oxoglutarate transaminase: L2Z93_003733.
  Propanoyl-CoA <=> Propanoyl phosphate. Propanoyl-CoA + Orthophosphate <=> Propanoyl phosphate + CoA (R00921, EC 2.3.1.8). Catalysed by phosphate acetyltransferase: pta.
  2,5-Dichloro-4-oxohex-2-enedioate <=> 2,5-Dichloro-carboxymethylenebut-2-en-4-olide. 2,5-Dichloro-carboxymethylenebut-2-en-4-olide + H2O <=> 2,5-Dichloro-4-oxohex-2-enedioate (R06835, EC 3.1.1.45). Catalysed by carboxymethylenebutenolidase: L2Z93_001980.
  L-Glutamate <=> L-Glutamine. L-Glutamine + H2O <=> L-Glutamate + Ammonia (R00256, EC 3.5.1.2, 6.3.5.5). Catalysed by carbamoyl-phosphate synthase large subunit: carB; carbamoyl-phosphate synthase small subunit: carA; phosphoribosylformylglycinamidine synthase subunit PurQ / glutaminase: purQ.
  L-Glutamate <=> D-Glutamate (R00260, EC 5.1.1.3). Catalysed by glutamate racemase: murI (L2Z93_001037).
  2-Oxoglutarate <=> L-Glutamate. 2 L-Glutamate + NADP+ <=> L-Glutamine + 2-Oxoglutarate + NADPH + H+ (R00114, EC 1.4.1.13). Catalysed by glutamate synthase (NADPH) large chain: gltB, L2Z93_002180; glutamate synthase (NADPH) small chain: L2Z93_001632.
  L-Glutamate <=> (S)-1-Pyrroline-5-carboxylate. (S)-1-Pyrroline-5-carboxylate + NAD+ + 2 H2O <=> L-Glutamate + NADH + H+ (R00707, EC 1.2.1.88). Catalysed by 1-pyrroline-5-carboxylate dehydrogenase: pruA.
  2-Oxoglutarate <=> L-Glutamate. L-Glutamate + NAD+ + H2O <=> 2-Oxoglutarate + Ammonia + NADH + H+ (R00243, EC 1.4.1.2, 1.4.1.3). Catalysed by glutamate dehydrogenase (NAD(P)+): L2Z93_003523; glutamate dehydrogenase: L2Z93_002549.
  L-erythro-4-Hydroxyglutamate <=> L-1-Pyrroline-3-hydroxy-5-carboxylate. L-1-Pyrroline-3-hydroxy-5-carboxylate + NAD+ + 2 H2O <=> L-erythro-4-Hydroxyglutamate + NADH + H+ (R04444, EC 1.2.1.88). Catalysed by 1-pyrroline-5-carboxylate dehydrogenase: pruA.
  L-erythro-4-Hydroxyglutamate <=> L-1-Pyrroline-3-hydroxy-5-carboxylate. L-1-Pyrroline-3-hydroxy-5-carboxylate + NADP+ + 2 H2O <=> L-erythro-4-Hydroxyglutamate + NADPH + H+ (R04445, EC 1.2.1.88). Catalysed by 1-pyrroline-5-carboxylate dehydrogenase: pruA.
  L-erythro-4-Hydroxyglutamate <=> L-4-Hydroxyglutamate semialdehyde. L-erythro-4-Hydroxyglutamate + NADH + H+ <=> L-4-Hydroxyglutamate semialdehyde + NAD+ + H2O (R05051, EC 1.2.1.88). Catalysed by 1-pyrroline-5-carboxylate dehydrogenase: pruA.
  Glyoxylate <=> Glycolate. Glycolate + Acceptor <=> Glyoxylate + Reduced acceptor (R00476, EC 1.1.99.14). Catalysed by glycolate dehydrogenase FAD-linked subunit: L2Z93_000933.
  Ammonia <=> Carbamoyl phosphate. ATP + Ammonia + HCO3- <=> ADP + Carbamoyl phosphate + H2O (R00150, EC 2.7.2.2). Catalysed by carbamate kinase: arcC (L2Z93_001301).
  Acetate <=> Acetyl adenylate. ATP + Acetate <=> Diphosphate + Acetyl adenylate (R00316, EC 6.2.1.1). Catalysed by acetyl-CoA synthetase: acs.
  Acetyl adenylate <=> Acetyl-CoA. Acetyl adenylate + CoA <=> AMP + Acetyl-CoA (R00236, EC 6.2.1.1). Catalysed by acetyl-CoA synthetase: acs.
  Acetaldehyde <=> Acetate. Acetaldehyde + NAD+ + H2O <=> Acetate + NADH + H+ (R00710, EC 1.2.1.3). Catalysed by aldehyde dehydrogenase (NAD+): L2Z93_001055, L2Z93_003671.
  Pyruvate <=> (S)-Lactate. (S)-Lactate + NAD+ <=> Pyruvate + NADH + H+ (R00703, EC 1.1.1.27). Catalysed by L-lactate dehydrogenase: L2Z93_003656.
  Pyruvate <=> L-Cysteine. L-Cysteine + H2O <=> Hydrogen sulfide + Pyruvate + Ammonia (R00782, EC 4.4.1.1, 4.4.1.13). Catalysed by cystathionine gamma-lyase: L2Z93_001102; cysteine-S-conjugate beta-lyase: L2Z93_001748.
  L-Cystine <=> Thiocysteine. L-Cystine + H2O <=> Pyruvate + Ammonia + Thiocysteine (R02408, EC 4.4.1.1, 4.4.1.13). Catalysed by cystathionine gamma-lyase: L2Z93_001102; cysteine-S-conjugate beta-lyase: L2Z93_001748.
  3-Sulfino-L-alanine <=> Hypotaurine. 3-Sulfino-L-alanine <=> Hypotaurine + CO2 (R02466, EC 4.1.1.15). Catalysed by glutamate decarboxylase: L2Z93_003125.
  Taurine <=> L-Cysteate. L-Cysteate <=> Taurine + CO2 (R01682, EC 4.1.1.15). Catalysed by glutamate decarboxylase: L2Z93_003125.
  Taurine <=> Sulfoacetaldehyde. Taurine + 2-Oxoglutarate <=> Sulfoacetaldehyde + L-Glutamate (R01684, EC 2.6.1.55). Catalysed by taurine---2-oxoglutarate transaminase: L2Z93_003733.
  Phosphoenolpyruvate <=> Enolpyruvoyl-2-diphospho-5'-guanosine. Phosphoenolpyruvate + GTP <=> Enolpyruvoyl-2-diphospho-5'-guanosine + Diphosphate (R12646, EC 2.7.7.105). Catalysed by 2-phospho-L-lactate/phosphoenolpyruvate guanylyltransferase: cofC.
  Enolpyruvoyl-2-diphospho-5'-guanosine <=> Dehydro coenzyme F420-0. Enolpyruvoyl-2-diphospho-5'-guanosine + 7,8-Didemethyl-8-hydroxy-5-deazariboflavin <=> GMP + Dehydro coenzyme F420-0 (R12648, EC 2.7.8.28). Catalysed by LPPG:FO 2-phospho-L-lactate transferase: cofD.
  Oxaloacetate <=> L-Aspartate. L-Aspartate + H2O + Oxygen <=> Oxaloacetate + Ammonia + Hydrogen peroxide (R00357, EC 1.4.3.16). Catalysed by L-aspartate oxidase: L2Z93_002057.
  2-Oxoglutarate <=> Succinyl-CoA. 2-Oxoglutarate + CoA + NAD+ <=> Succinyl-CoA + CO2 + NADH + H+ (R08549, EC 1.2.1.105). Catalysed by dihydrolipoyl dehydrogenase: lpdA.
  D-Glutamate <=> D-Glutamine. D-Glutamine + H2O <=> D-Glutamate + Ammonia (R01579, EC 3.5.1.2). Catalysed by phosphoribosylformylglycinamidine synthase subunit PurQ / glutaminase: purQ.
  2-Methylpropanoyl-CoA <=> 2-Methylprop-2-enoyl-CoA. 2-Methylpropanoyl-CoA + Acceptor <=> 2-Methylprop-2-enoyl-CoA + Reduced acceptor (R02661, EC 1.3.8.7). Catalysed by acyl-CoA dehydrogenase: L2Z93_002178.
  2-Methylprop-2-enoyl-CoA <=> (S)-3-Hydroxyisobutyryl-CoA. 2-Methylprop-2-enoyl-CoA + H2O <=> (S)-3-Hydroxyisobutyryl-CoA (R04224, EC 4.2.1.17). Catalysed by enoyl-CoA hydratase: L2Z93_000780, L2Z93_002572, L2Z93_002641; 3-hydroxyacyl-CoA dehydrogenase / enoyl-CoA hydratase / 3-hydroxybutyryl-CoA epimerase: L2Z93_000591.
  (S)-3-Hydroxyisobutyrate <=> (S)-Methylmalonate semialdehyde. (S)-3-Hydroxyisobutyrate + NAD+ <=> (S)-Methylmalonate semialdehyde + NADH + H+ (R05066, EC 1.1.1.31). Catalysed by 3-hydroxyisobutyrate dehydrogenase: mmsB (L2Z93_003201).
  (S)-Methylmalonate semialdehyde <=> Propanoyl-CoA. (S)-Methylmalonate semialdehyde + CoA + NAD+ <=> Propanoyl-CoA + CO2 + NADH + H+ (R00935, EC 1.2.1.27). Catalysed by malonate-semialdehyde dehydrogenase (acetylating) / methylmalonate-semialdehyde dehydrogenase: L2Z93_003199, L2Z93_003732.
  (S)-Methylmalonate semialdehyde <=> Methylmalonate. (S)-Methylmalonate semialdehyde + NAD+ + H2O <=> Methylmalonate + NADH + H+ (R03869, EC 1.2.1.3). Catalysed by aldehyde dehydrogenase (NAD+): L2Z93_001055, L2Z93_003671.
  (S)-Methylmalonate semialdehyde <=> L-3-Aminoisobutanoate. L-3-Aminoisobutanoate + 2-Oxoglutarate <=> (S)-Methylmalonate semialdehyde + L-Glutamate (R04188, EC 2.6.1.22). Catalysed by 4-aminobutyrate aminotransferase / (S)-3-amino-2-methylpropionate transaminase / 5-aminovalerate transaminase: gabT.
  L-Phenylalanine <=> 2-Phenylacetamide. L-Phenylalanine + Oxygen <=> 2-Phenylacetamide + CO2 (R00698, EC 1.11.1.21). Catalysed by catalase-peroxidase: katG (L2Z93_001732).
  Mandelonitrile <=> Prunasin. Prunasin + H2O <=> Mandelonitrile + D-Glucose (R02558, EC 3.2.1.21). Catalysed by beta-glucosidase: L2Z93_003746.
  Prunasin <=> Amygdalin. Prunasin + D-Glucose <=> Amygdalin + H2O (R02985, EC 3.2.1.21). Catalysed by beta-glucosidase: L2Z93_003746.
  Quercetin <=> Isoquercitrin. Isoquercitrin + H2O <=> Quercetin + beta-D-Glucose (R13065, EC 3.2.1.21). Catalysed by beta-glucosidase: L2Z93_003746.
  4-Coumaryl alcohol <=> p-Hydroxyphenyl lignin (R04007, EC 1.11.1.21). Catalysed by catalase-peroxidase: katG.
  Coniferyl alcohol <=> Guaiacyl lignin (R02596, EC 1.11.1.21). Catalysed by catalase-peroxidase: katG.
  Sinapyl alcohol <=> Syringyl lignin (R03919, EC 1.11.1.21). Catalysed by catalase-peroxidase: katG.
  Itaconate <=> Itaconyl-CoA. ATP + Itaconate + CoA <=> ADP + Orthophosphate + Itaconyl-CoA (R02404, EC 6.2.1.5). Catalysed by succinyl-CoA synthetase alpha subunit: sucD; succinyl-CoA synthetase beta subunit: sucC.
  2-Deoxy-5-keto-D-gluconic acid 6-phosphate <=> 2-Deoxy-5-keto-D-gluconic acid. 2-Deoxy-5-keto-D-gluconic acid + ATP <=> 2-Deoxy-5-keto-D-gluconic acid 6-phosphate + ADP (R05661, EC 2.7.1.92). Catalysed by 5-dehydro-2-deoxygluconokinase: iolC (L2Z93_002494).
  GTP <=> Guanosine 3'-diphosphate 5'-triphosphate. ATP + GTP <=> AMP + Guanosine 3'-diphosphate 5'-triphosphate (R00429, EC 2.7.6.5). Catalysed by GTP diphosphokinase / guanosine-3',5'-bis(diphosphate) 3'-diphosphatase: L2Z93_002239.
  Guanosine 3',5'-bis(diphosphate) <=> GDP. Guanosine 3',5'-bis(diphosphate) + H2O <=> GDP + Diphosphate (R00336, EC 3.1.7.2). Catalysed by GTP diphosphokinase / guanosine-3',5'-bis(diphosphate) 3'-diphosphatase: L2Z93_002239.
  Guanosine <=> Guanine. Guanosine + H2O <=> Guanine + D-Ribose (R01677, EC 3.2.2.1). Catalysed by purine nucleosidase: L2Z93_003096.
  Guanine <=> GMP. GMP + Diphosphate <=> Guanine + 5-Phospho-alpha-D-ribose 1-diphosphate (R01229, EC 2.4.2.8). Catalysed by hypoxanthine phosphoribosyltransferase: hpt (L2Z93_000334).
  Xanthosine <=> Xanthine. Xanthosine + H2O <=> Xanthine + D-Ribose (R02143, EC 3.2.2.1). Catalysed by purine nucleosidase: L2Z93_003096.
  Xanthine <=> Xanthosine 5'-phosphate. Xanthosine 5'-phosphate + Diphosphate <=> Xanthine + 5-Phospho-alpha-D-ribose 1-diphosphate (R02142, EC 2.4.2.8). Catalysed by hypoxanthine phosphoribosyltransferase: hpt.
  Xanthosine 5'-phosphate <=> Xanthosine. Xanthosine 5'-phosphate + H2O <=> Xanthosine + Orthophosphate (R02719, EC 3.1.3.5). Catalysed by 5'/3'-nucleotidase: L2Z93_002890.
  Deoxyguanosine <=> dGMP. dGMP + H2O <=> Deoxyguanosine + Orthophosphate (R01968, EC 3.1.3.5). Catalysed by 5'/3'-nucleotidase: L2Z93_002890.
  Tetrahydrofolate <=> 10-Formyltetrahydrofolate. 10-Formyltetrahydrofolate + H2O <=> Formate + Tetrahydrofolate (R00944, EC 3.5.1.10). Catalysed by formyltetrahydrofolate deformylase: purU (L2Z93_002687).
  Tetrahydrofolate <=> 10-Formyltetrahydrofolate. L-Methionyl-tRNA + 10-Formyltetrahydrofolate <=> Tetrahydrofolate + N-Formylmethionyl-tRNA (R03940, EC 2.1.2.9). Catalysed by methionyl-tRNA formyltransferase: fmt (L2Z93_002183).
  Tetrahydrofolate <=> 5,10-Methenyltetrahydrofolate. 5'-Phosphoribosylglycinamide + 5,10-Methenyltetrahydrofolate + H2O <=> 5'-Phosphoribosyl-N-formylglycinamide + Tetrahydrofolate (R04326, EC 2.1.2.2). Catalysed by phosphoribosylglycinamide formyltransferase 1: purN.
  AMP <=> Adenosine. ATP + Adenosine <=> ADP + AMP (R00185, EC 2.7.1.20). Catalysed by adenosine kinase: L2Z93_001399.
  Adenosine <=> Adenine. Adenosine + H2O <=> Adenine + D-Ribose (R01245, EC 3.2.2.1). Catalysed by purine nucleosidase: L2Z93_003096.
  Adenosine <=> Adenine. Adenosine + Orthophosphate <=> Adenine + alpha-D-Ribose 1-phosphate (R01561, EC 2.4.2.1). Catalysed by purine-nucleoside/S-methyl-5'-thioadenosine phosphorylase / adenosine deaminase: pgeF.
  dAMP <=> Deoxyadenosine. dAMP + H2O <=> Deoxyadenosine + Orthophosphate (R02088, EC 3.1.3.5). Catalysed by 5'/3'-nucleotidase: L2Z93_002890.
  Cob(I)yrinate a,c diamide <=> Adenosyl cobyrinate a,c diamide. Cob(I)yrinate a,c diamide + ATP <=> Adenosyl cobyrinate a,c diamide + Triphosphate (R05220, EC 2.5.1.17). Catalysed by cob(I)alamin adenosyltransferase: cobO.
  Inosine <=> Hypoxanthine. Inosine + H2O <=> Hypoxanthine + D-Ribose (R01770, EC 3.2.2.1). Catalysed by purine nucleosidase: L2Z93_003096.
  IMP <=> Hypoxanthine. IMP + Diphosphate <=> Hypoxanthine + 5-Phospho-alpha-D-ribose 1-diphosphate (R01132, EC 2.4.2.8). Catalysed by hypoxanthine phosphoribosyltransferase: hpt.
  IMP <=> GMP. IMP + Ammonia + NADP+ <=> GMP + NADPH + H+ (R01134, EC 1.7.1.7). Catalysed by GMP reductase: L2Z93_001694.
  Dimethylallyl diphosphate <=> tRNA containing 6-isopentenyladenosine. Dimethylallyl diphosphate + tRNA adenine <=> Diphosphate + tRNA containing 6-isopentenyladenosine (R01122, EC 2.5.1.75). Catalysed by tRNA dimethylallyltransferase: miaA (L2Z93_002349).
  3-Methyl-2-oxobutanoic acid <=> L-Valine. L-Valine + Pyruvate <=> 3-Methyl-2-oxobutanoic acid + L-Alanine (R01215, EC 2.6.1.66). Catalysed by alanine-synthesizing transaminase: L2Z93_003543.
  3-Methyl-2-oxobutanoic acid <=> [Dihydrolipoyllysine-residue (2-methylpropanoyl)transferase] S-(2-methylpropanoyl)dihydrolipoyllysine. 3-Methyl-2-oxobutanoic acid + Enzyme N6-(lipoyl)lysine <=> [Dihydrolipoyllysine-residue (2-methylpropanoyl)transferase] S-(2-methylpropanoyl)dihydrolipoyllysine + CO2 (R01701, EC 1.2.4.4). Catalysed by 2-oxoisovalerate dehydrogenase E1 component subunit alpha: pdhA.
  2-Oxobutanoate <=> 2-(alpha-Hydroxypropyl)thiamine diphosphate. 2-Oxobutanoate + Thiamin diphosphate <=> 2-(alpha-Hydroxypropyl)thiamine diphosphate + CO2 (R10996, EC 1.2.4.4). Catalysed by 2-oxoisovalerate dehydrogenase E1 component subunit alpha: pdhA.
  2-(alpha-Hydroxypropyl)thiamine diphosphate <=> Enzyme N6-(S-propyldihydrolipoyl)lysine. 2-(alpha-Hydroxypropyl)thiamine diphosphate + Enzyme N6-(lipoyl)lysine <=> Enzyme N6-(S-propyldihydrolipoyl)lysine + Thiamin diphosphate (R10997, EC 1.2.4.4). Catalysed by 2-oxoisovalerate dehydrogenase E1 component subunit alpha: pdhA.
  (S)-3-Methyl-2-oxopentanoic acid <=> [Dihydrolipoyllysine-residue (2-methylpropanoyl)transferase] S-(2-methylbutanoyl)dihydrolipoyllysine. (S)-3-Methyl-2-oxopentanoic acid + Enzyme N6-(lipoyl)lysine <=> [Dihydrolipoyllysine-residue (2-methylpropanoyl)transferase] S-(2-methylbutanoyl)dihydrolipoyllysine + CO2 (R04225, EC 1.2.4.4). Catalysed by 2-oxoisovalerate dehydrogenase E1 component subunit alpha: pdhA.
  D-Fructose 1-phosphate <=> Glycerone phosphate. D-Fructose 1-phosphate <=> Glycerone phosphate + D-Glyceraldehyde (R02568, EC 4.1.2.13). Catalysed by fructose-bisphosphate aldolase, class II: fbaA.
  D-Fructose 1-phosphate <=> D-Fructose 1,6-bisphosphate. ATP + D-Fructose 1-phosphate <=> ADP + D-Fructose 1,6-bisphosphate (R13203, EC 2.7.1.56). Catalysed by 1-phosphofructokinase: L2Z93_002889, L2Z93_003677.
  beta-D-Glucose <=> beta-D-Glucose 6-phosphate. ATP + beta-D-Glucose <=> ADP + beta-D-Glucose 6-phosphate (R01600, EC 2.7.1.2). Catalysed by glucokinase: L2Z93_003282.
  beta-D-Glucose <=> beta-D-Glucose 6-phosphate. Polyphosphate + beta-D-Glucose <=> Polyphosphate + beta-D-Glucose 6-phosphate (R02187, EC 2.7.1.63). Catalysed by polyphosphate glucokinase: L2Z93_002312.
  CMP <=> Cytidine. CMP + H2O <=> Cytidine + Orthophosphate (R00511, EC 3.1.3.5). Catalysed by 5'/3'-nucleotidase: L2Z93_002890.
  Cytidine <=> Uridine. Cytidine + H2O <=> Uridine + Ammonia (R01878, EC 3.5.4.5). Catalysed by cytidine deaminase: L2Z93_003058.
  CDP <=> CMP. ATP + CMP <=> ADP + CDP (R00512, EC 2.7.4.25). Catalysed by CMP/dCMP kinase: cmk (L2Z93_001918).
  dCTP <=> dUTP. dCTP + H2O <=> dUTP + Ammonia (R02325, EC 3.5.4.13). Catalysed by dCTP deaminase: dcd (L2Z93_003550).
  Cadaverine <=> 5-Aminopentanal. Cadaverine + H2O + Oxygen <=> 5-Aminopentanal + Ammonia + Hydrogen peroxide (R06740, EC 1.4.3.21). Catalysed by primary-amine oxidase: L2Z93_003090.
  L-Serine <=> L-Cysteine. L-Serine + Hydrogen sulfide <=> L-Cysteine + H2O (R00891, EC 4.2.1.22). Catalysed by cystathionine beta-synthase: L2Z93_000787.
  Chitobiose <=> N-Acetyl-D-glucosamine. Chitobiose + H2O <=> 2 N-Acetyl-D-glucosamine (R00022, EC 3.2.1.52). Catalysed by beta-N-acetylhexosaminidase: L2Z93_003616.
  Uroporphyrinogen I <=> Coproporphyrinogen I. Uroporphyrinogen I <=> Coproporphyrinogen I + 4 CO2 (R04972, EC 4.1.1.37). Catalysed by uroporphyrinogen decarboxylase: hemE.
  Hydroxyproline <=> L-1-Pyrroline-3-hydroxy-5-carboxylate. Hydroxyproline + NAD+ <=> L-1-Pyrroline-3-hydroxy-5-carboxylate + NADH + H+ (R03291, EC 1.5.1.2). Catalysed by pyrroline-5-carboxylate reductase: proC.
  Hydroxyproline <=> L-1-Pyrroline-3-hydroxy-5-carboxylate. Hydroxyproline + NADP+ <=> L-1-Pyrroline-3-hydroxy-5-carboxylate + NADPH + H+ (R03293, EC 1.5.1.2). Catalysed by pyrroline-5-carboxylate reductase: proC.
  alpha-D-Ribose 1-phosphate <=> D-Ribose 5-phosphate (R01057, EC 5.4.2.2). Catalysed by phosphoglucomutase: pgm.
  UMP <=> Uridine. UMP + H2O <=> Uridine + Orthophosphate (R00963, EC 3.1.3.5). Catalysed by 5'/3'-nucleotidase: L2Z93_002890.
  UMP <=> Uracil. UMP + Diphosphate <=> Uracil + 5-Phospho-alpha-D-ribose 1-diphosphate (R00966, EC 2.4.2.9). Catalysed by uracil phosphoribosyltransferase: upp (L2Z93_003051); pyrimidine operon attenuation protein / uracil phosphoribosyltransferase: pyrR (L2Z93_002202).
  Thiamin diphosphate <=> Thiamin monophosphate. Thiamin diphosphate + H2O <=> Thiamin monophosphate + Orthophosphate (R00615, EC 3.6.1.-). Catalysed by ribosome biogenesis GTPase / thiamine phosphate phosphatase: rsgA.
  Inositol 1-phosphate <=> myo-Inositol. Inositol 1-phosphate + H2O <=> myo-Inositol + Orthophosphate (R01185, EC 3.1.3.25). Catalysed by myo-inositol-1(or 4)-monophosphatase: L2Z93_002050, L2Z93_002311.
  myo-Inositol <=> 2,4,6/3,5-Pentahydroxycyclohexanone. myo-Inositol + NAD+ <=> 2,4,6/3,5-Pentahydroxycyclohexanone + NADH + H+ (R01183, EC 1.1.1.18). Catalysed by myo-inositol 2-dehydrogenase / D-chiro-inositol 1-dehydrogenase: L2Z93_001855, L2Z93_002486.
  2,4,6/3,5-Pentahydroxycyclohexanone <=> 3D-3,5/4-Trihydroxycyclohexane-1,2-dione. 2,4,6/3,5-Pentahydroxycyclohexanone <=> 3D-3,5/4-Trihydroxycyclohexane-1,2-dione + H2O (R02782, EC 4.2.1.44). Catalysed by inosose dehydratase: L2Z93_002487.
  Phosphatidyl-myo-inositol monomannoside <=> Triacylated phosphatidyl-myo-inositol monomannoside. Acyl-CoA + Phosphatidyl-myo-inositol monomannoside <=> CoA + Triacylated phosphatidyl-myo-inositol monomannoside (R12039, EC 2.3.1.265). Catalysed by phosphatidylinositol dimannoside acyltransferase: L2Z93_002007.
  Phosphatidyl-myo-inositol dimannoside <=> Triacylated phosphatidyl-myo-inositol dimannoside. Acyl-CoA + Phosphatidyl-myo-inositol dimannoside <=> CoA + Triacylated phosphatidyl-myo-inositol dimannoside (R12042, EC 2.3.1.265). Catalysed by phosphatidylinositol dimannoside acyltransferase: L2Z93_002007.
  2-Polyprenyl-6-methoxy-1,4-benzoquinone <=> 2-Polyprenyl-3-methyl-6-methoxy-1,4-benzoquinone. 2-Polyprenyl-6-methoxy-1,4-benzoquinone + S-Adenosyl-L-methionine <=> 2-Polyprenyl-3-methyl-6-methoxy-1,4-benzoquinone + S-Adenosyl-L-homocysteine (R08774). Catalysed by demethylmenaquinone methyltransferase / 2-methoxy-6-polyprenyl-1,4-benzoquinol methylase: L2Z93_003323.
  Links Ubiquinol and Ubiquinone. 2 Ubiquinol + Oxygen + 4 H+ <=> 2 Ubiquinone + 2 H2O + 4 H+ (R11325, EC 7.1.1.7). Catalysed by cytochrome bd ubiquinol oxidase subunit II: cydB (L2Z93_002029).
  UDP-N-acetylmuramoyl-L-alanyl-gamma-D-glutamyl-meso-2,6-diaminopimelate <=> UDP-N-acetylmuramoyl-L-alanyl-D-glutamyl-6-carboxy-L-lysyl-D-alanyl-D-alanine. ATP + UDP-N-acetylmuramoyl-L-alanyl-gamma-D-glutamyl-meso-2,6-diaminopimelate + D-Alanyl-D-alanine <=> ADP + Orthophosphate + UDP-N-acetylmuramoyl-L-alanyl-D-glutamyl-6-carboxy-L-lysyl-D-alanyl-D-alanine (R04617, EC 6.3.2.10). Catalysed by UDP-N-acetylmuramoyl-tripeptide--D-alanyl-D-alanine ligase: L2Z93_001450.
